Path2Models BMID000000141692: Inositol phosphate metabolism
Organism: Staphylococcus epidermidis (strain ATCC 12228)
5 reactions and 4 genes.
The model assigns no subsystems; reactions are grouped by the KEGG pathway of their KEGG reaction, so a group may be only a fragment of its pathway. Arrows are two-way because the pipeline did not curate directions.

1. D-glyceraldehyde-3-phosphate aldose-ketose-isomerase, EC 5.3.1.1
   glycerone phosphate ⇌ D-glyceraldehyde 3-phosphate  (intracellular)
   Genes: SE0559 or MetaCyc_GCDG_562_MONOMER
   KEGG R01015

2. 1D-myo-Inositol 3-phosphate phosphohydrolase, EC 3.1.3.25
   H2O + 1D-myo-inositol 3-phosphate(2-) ⇌ myo-inositol + phosphate  (intracellular)
   Genes: SE0805
   KEGG R01187

3. 1D-myo-Inositol 4-phosphate phosphohydrolase, EC 3.1.3.25
   H2O + 1D-myo-inositol 4-phosphate(2-) ⇌ myo-inositol + phosphate  (intracellular)
   Genes: SE0805
   KEGG R01186

4. 1D-myo-Inositol 1-phosphate phosphohydrolase, EC 3.1.3.25
   H2O + 1D-myo-inositol 1-phosphate(2-) ⇌ myo-inositol + phosphate  (intracellular)
   Genes: SE0805
   KEGG R01185

5. 1-Phosphatidyl-D-myo-inositol inositolphosphohydrolase, EC 3.1.4.3, 4.6.1.13
   H2O + a 1-phosphatidyl-1D-myo-inositol ⇌ 1,2-diacyl-sn-glycerol + 1D-myo-inositol 1-phosphate(2-)  (intracellular)
   Genes: SE0008
   KEGG R03332

Genes: SE0559, MetaCyc_GCDG_562_MONOMER, SE0805, SE0008